One subsystem of Model Exported from COBRA Toolbox (emilpaulitz/PCM), a genome-scale metabolic model of Arabidopsis thaliana: 9 reactions and 6 genes.

1. 6-Phosphogluconolactonase, EC 3.1.1.31
   H2O, water + Glucono-delta-lactone-6-phosphate => H+, proton + 6-Phospho-D-gluconate  (chloroplast)
   Genes: LOC100285593 or LOC100285843
   Rhea 12556, 12557; KEGG R02035; MetaNetX MNXR188641

2. D-Ribose 1,5-phosphomutase, EC 5.4.2.2
   alpha-D-Ribose 1-phosphate <=> 2 H+, proton + D-Ribose 5-phosphate  (chloroplast)
   Genes: PGM
   Rhea 18793, 18794; KEGG R01057; MetaNetX MNXR189820

3. 6PG dehydrogenase, EC 1.1.1.44
   NAD+ + 6-Phospho-D-gluconate <=> NADH + CO2, carbon dioxide + Ribulose 5-phosphate  (chloroplast)
   Genes: LOC100856973
   Rhea 10116, 10117; KEGG R01528; MetaNetX MNXR100389

4. 6PG dehydrogenase, EC 1.1.1.44
   NADP+ + 6-Phospho-D-gluconate <=> NADPH + CO2, carbon dioxide + Ribulose 5-phosphate  (chloroplast)
   Genes: LOC100856973
   Rhea 10116, 10117; KEGG R01528; MetaNetX MNXR100389

5. D-glyceraldehyde 3-phosphate:NADP+ oxidoreductase, EC 1.2.1.9, 1.2.1.90
   H2O, water + NADP+ + Glyceraldehyde 3-phosphate => NADPH + 2 H+, proton + 3-Phosphoglycerate  (chloroplast)
   Rhea 14669, 14670; KEGG R01058; MetaNetX MNXR147145
   Note: Imported from aragem model, gpr from Uniprot

6. beta-D-glucose:NAD+ 1-oxoreductase, EC 1.1.1.47
   NAD+ + beta-D-Glucose => NADH + H+, proton + D-Glucono-1,5-lactone  (chloroplast)
   Genes: GRMZM2G177077_T01.CDS
   KEGG R01520; MetaNetX MNXR107038
   Note: Evidence and GPR from Uniprot or BRENDA

7. D-glucono-1,5-lactone lactonohydrolase, EC 3.1.1.17
   H2O, water + D-Glucono-1,5-lactone => D-Gluconic acid  (chloroplast)
   Rhea 10440, 10441; KEGG R01519; MetaNetX MNXR147357
   Note: Evidence and GPR from Uniprot or BRENDA

8. ATP:D-gluconate 6-phosphotransferase, EC 2.7.1.12
   Adenosine 5-triphosphate + D-Gluconic acid => Adenosine 5-diphosphate + 2 H+, proton + 6-Phospho-D-gluconate  (chloroplast)
   Genes: Potri.019G048200
   Rhea 19433, 19434; KEGG R01737; MetaNetX MNXR100390
   Note: Evidence and GPR from Uniprot or BRENDA

9. beta-D-glucose:NADP+ 1-oxoreductase, EC 1.1.1.47
   NADP+ + beta-D-Glucose => NADPH + H+, proton + D-Glucono-1,5-lactone  (chloroplast)
   Genes: GRMZM2G177077_T01.CDS
   KEGG R01521; MetaNetX MNXR107039
   Note: Evidence and GPR from Uniprot or BRENDA

Genes: LOC100856973, LOC100285593, LOC100285843, PGM, GRMZM2G177077_T01.CDS, Potri.019G048200

Subsystem: Pentose phosphate pathway